Organism: Homo sapiens
Category: Metabolic

Description
A triglyceride (TG, triacylglycerol, TAG, or triacylglyceride) is an ester derived from glycerol and three fatty acids. Triglycerides are the main constituents of body fat in humans and other animals, as well as vegetable fat. They are also present in the blood to enable the bidirectional transference of adipose fat and blood glucose from the liver, and are a major component of human skin oils. (Wikipedia) De novo biosynthesis of triglycerides is also known as the phosphatidic acid pathway, and it is mainly associated with the liver and adipose tissue. All membrane-localized enzymes are coloured dark green in the image. First, dihydroxyacetone phosphate (or glycerone phosphate) from glycolysis is used by the cytosolic enzyme glycerol-3-phosphate dehydrogenase [NAD(+)] to synthesize sn-glycerol 3-phosphate. Second, the mitochondrial outer membrane enzyme glycerol-3-phosphate acyltransferase esterifies an acyl-group to the sn-1 position of sn-glycerol 3-phosphate to form 1-acyl-sn-glycerol 3-phosphate (lysophosphatidic acid or LPA). The next three steps are localized to the endoplasmic reticulum membrane. The enzyme 1-acyl-sn-glycerol-3-phosphate acyltransferase converts LPA into phosphatidic acid (1,2-diacyl-sn-glycerol 3-phosphate) by esterifying an acyl-group to the sn-2 position of the glycerol backbone. Next, magnesium-dependent phosphatidate phosphatase catalyzes the conversion of phosphatidic acid into diacylglycerol. Last, the enzyme diacylglycerol O-acyltransferase synthesizes triacylglycerol from diacylglycerol and a fatty acyl-CoA.

Reactions and transport
1. NADH + Dihydroxyacetone phosphate + Hydrogen Ion => NAD + Glycerol 3-phosphate; catalysed by Glycerol-3-phosphate dehydrogenase [NAD(+)], cytoplasmic (GPD1)
2. Docosanoyl-CoA + Glycerol 3-phosphate => Coenzyme A + LPA(22:0/0:0); catalysed by Glycerol-3-phosphate acyltransferase 1, mitochondrial (GPAM)
3. Linoleoyl-CoA + LPA(22:0/0:0) => Coenzyme A + PA(22:0/18:2(9Z,12Z)); catalysed by 1-acyl-sn-glycerol-3-phosphate acyltransferase alpha (AGPAT1)
4. PA(22:0/18:2(9Z,12Z)) + Water => Phosphate + DG(22:0/18:2(9Z,12Z)/0:0); catalysed by Phosphatidate phosphatase LPIN1 (LPIN1)
5. Eicosapentaenoyl-CoA + DG(22:0/18:2(9Z,12Z)/0:0) => Coenzyme A + TG(22:0/18:2(9Z,12Z)/20:5(5Z,8Z,11Z,14Z,17Z)); catalysed by Diacylglycerol O-acyltransferase 1 (DGAT1)

Linked pathways
Glycolysis via Dihydroxyacetone phosphate

Proteins
Glycerol-3-phosphate acyltransferase 1, mitochondrial (GPAM, Q9HCL2); Glycerol-3-phosphate dehydrogenase [NAD(+)], cytoplasmic (GPD1, P21695); 1-acyl-sn-glycerol-3-phosphate acyltransferase alpha (AGPAT1, Q99943); Diacylglycerol O-acyltransferase 1 (DGAT1, O75907); Phosphatidate phosphatase LPIN1 (LPIN1, Q14693)

Metabolites
Coenzyme A; DG(22:0/18:2(9Z,12Z)/0:0); Dihydroxyacetone phosphate; Docosanoyl-CoA; Eicosapentaenoyl-CoA; Glycerol 3-phosphate; Hydrogen Ion; LPA(22:0/0:0); Linoleoyl-CoA; NAD; NADH; PA(22:0/18:2(9Z,12Z)); Phosphate; TG(22:0/18:2(9Z,12Z)/20:5(5Z,8Z,11Z,14Z,17Z)); Water

References
PMID 18238778, PMID 21873652, PMID 16214399, PMID 8944226, PMID 24549054, PMID 7772607, PMID 14702039, PMID 17974005

Pathway: De Novo Triacylglycerol Biosynthesis TG(22:0/18:2(9Z,12Z)/20:5(5Z,8Z,11Z,14Z,17Z)) (SMP0019827, PW020702)